AGORA2 Enterococcus faecalis YI6 1: Vitamin B6 metabolism
Organism: Enterococcus faecalis YI6 1
3 reactions and 4 genes.

1. 4-Hydroxy-L-threonine synthase (4HTHRS), EC 4.2.3.1
   H2O + O-Phospho-4-hydroxy-L-threonine => 4-Hydroxy-L-threonine + phosphate  (cytosol)
   Genes: UMS_RS14025

2. Erythronate 4-phosphate (4per) dehydrogenase (PERD), EC 1.1.1.290
   4-Phospho-D-erythronate + NAD+ <=> H+ + NADH + 2-Oxo-3-hydroxy-4-phosphobutanoate  (cytosol)
   Genes: 1158667.3.2758_4.peg

3. Pyridoxal Kinase (PYDXK), EC 2.7.1.35
   ATP + Pyridoxal => ADP + H+ + Pyridoxal 5-phosphate  (cytosol)
   Genes: 1158667.3.1815_12.peg or 1158667.3.249_12.peg

Genes: UMS_RS14025, 1158667.3.2758_4.peg, 1158667.3.1815_12.peg, 1158667.3.249_12.peg